Path2Models BMID000000140217: Reactions with no subsystem (part 2 of 5)
Organism: Janthinobacterium sp. (strain Marseille)
721 reactions and 523 genes.

130. MNXR20296_i, EC 2.3.1.57
   H(+) + CoA + Aliphatic-N-Acetyl-Diamines <-> an aliphatic α,ω-diamine + acetyl-CoA(4-)  (intracellular)
   Genes: MetaCyc_GJ8U_3492_MONOMER

131. MNXR4886_i, EC 2.3.1.57
   H(+) + CoA + N(1)-acetylspermidine <-> spermidine(3+) + acetyl-CoA(4-)  (intracellular)

132. MNXR19372_i, EC 2.3.1.128
   CoA + a ribosomal protein-N-acetyl-L-alanine <-> acetyl-CoA(4-) + a ribosomal protein-L-alanine  (intracellular)
   Genes: MetaCyc_GJ8U_1555_MONOMER

133. acetyl-CoA:phosphinothricin N-acetyltransferase (MNXR8812_i), EC 2.3.1.183
   H(+) + CoA + N-acetylphosphinatothricinate(2-) <-> acetyl-CoA(4-) + phosphinothricin(1-)  (intracellular)
   Genes: MetaCyc_GJ8U_2486_MONOMER
   KEGG R08938

134. MNXR61851_i, EC 2.3.1.9
   CoA + acetoacetyl-CoA <-> 2 acetyl-CoA(4-)  (intracellular)
   Genes: MetaCyc_GJ8U_570_MONOMER

135. MNXR62028_i, EC 2.3.1.9
   CoA + 2-methylacetoacetyl-CoA(4-) <-> acetyl-CoA(4-) + propanoyl-CoA  (intracellular)
   Genes: MetaCyc_GJ8U_570_MONOMER

136. MNXR61478_i, EC 2.3.3.5
   H2O + oxaloacetate + propanoyl-CoA <-> H(+) + CoA + (2S,3S)-2-methylcitrate(3-)  (intracellular)
   Genes: MetaCyc_GJ8U_3539_MONOMER

137. MNXR33677_i, EC 4.2.1.79
   (Z)-but-2-ene-1,2,3-tricarboxylate + H2O <-> (2S,3S)-2-methylcitrate(3-)  (intracellular)
   Genes: MetaCyc_GJ8U_3540_MONOMER

138. MNXR62076_i, EC 1.3.8.-
   an oxidized electron-transfer flavoprotein + propanoyl-CoA <-> a reduced electron-transfer flavoprotein + acryloyl-CoA(4-)  (intracellular)

139. MNXR24757_i, EC 1.5.8.3
   H2O + an oxidized electron-transfer flavoprotein + sarcosine <-> a reduced electron-transfer flavoprotein + glycine + formaldehyde  (intracellular)

140. MNXR36760_i, EC 1.3.8.5
   an oxidized electron-transfer flavoprotein + 2-methylbutanoyl-CoA <-> a reduced electron-transfer flavoprotein + 2-methylbut-2-enoyl-CoA  (intracellular)

141. MNXR20180_i, EC 1.3.8.1
   crotonoyl-CoA(4-) + a reduced electron-transfer flavoprotein <-> an oxidized electron-transfer flavoprotein + butanoyl-CoA  (intracellular)

142. MNXR63112_i, EC 1.3.8.7
   an oxidized electron-transfer flavoprotein + decanoyl-CoA <-> a reduced electron-transfer flavoprotein + trans-dec-2-enoyl-CoA  (intracellular)
   Genes: MetaCyc_GJ8U_258_MONOMER or MetaCyc_GJ8U_603_MONOMER or MetaCyc_GJ8U_2372_MONOMER or MetaCyc_GJ8U_3136_MONOMER

143. MNXR62459_i, EC 1.3.8.7
   an oxidized electron-transfer flavoprotein + a medium-chain 2,3,4-saturated fatty acyl CoA <-> a reduced electron-transfer flavoprotein + a medium-chain trans-2,3-dehydroacyl-CoA  (intracellular)
   Genes: MetaCyc_GJ8U_258_MONOMER or MetaCyc_GJ8U_603_MONOMER or MetaCyc_GJ8U_2372_MONOMER or MetaCyc_GJ8U_3136_MONOMER

144. MNXR61857_i, EC 1.3.8.-
   an oxidized electron-transfer flavoprotein + a 2,3,4-saturated fatty acyl CoA <-> a reduced electron-transfer flavoprotein + a trans-2-enoyl-CoA  (intracellular)
   Genes: MetaCyc_GJ8U_258_MONOMER or MetaCyc_GJ8U_603_MONOMER or MetaCyc_GJ8U_2372_MONOMER or MetaCyc_GJ8U_3136_MONOMER

145. MNXR20333_i, EC 4.2.1.17, 4.2.1.74
   H2O + a trans-2-enoyl-CoA <-> a (3S)-3-hydroxyacyl-CoA  (intracellular)
   Genes: MetaCyc_GJ8U_241_MONOMER or MetaCyc_GJ8U_1412_MONOMER or MetaCyc_GJ8U_3408_MONOMER

146. MNXR61444_i, EC 1.1.1.211, 1.1.1.35
   H(+) + NADH(2-) + 3-oxo-fatty acyl-CoA(4-) <-> a (3S)-3-hydroxyacyl-CoA + NAD(+)  (intracellular)
   Genes: MetaCyc_GJ8U_3135_MONOMER

147. MNXR20609_i, EC 5.1.2.3
   a (3R)-3-hydroxyacyl-CoA <-> a (3S)-3-hydroxyacyl-CoA  (intracellular)
   Genes: MetaCyc_GJ8U_3135_MONOMER

148. MNXR61443_i, EC 1.1.1.178
   H(+) + NADH(2-) + 2-methylacetoacetyl-CoA(4-) <-> 2-methyl-3-hydroxybutyryl-CoA + NAD(+)  (intracellular)
   Genes: MetaCyc_GJ8U_571_MONOMER

149. MNXR64201_i, EC 4.2.1.17
   H2O + 2-methylbut-2-enoyl-CoA <-> 2-methyl-3-hydroxybutyryl-CoA  (intracellular)
   Genes: MetaCyc_GJ8U_241_MONOMER or MetaCyc_GJ8U_1412_MONOMER or MetaCyc_GJ8U_3408_MONOMER

150. acetyl-CoA:acetoin O-acetyltransferase (MNXR9077_i), EC 2.3.1.190
   H(+) + NADH(2-) + acetyl-CoA(4-) + acetaldehyde <-> CoA + acetoin + NAD(+)  (intracellular)
   KEGG R09524

151. RXN-13872
   NAD(+) <-> cyclic ADP-ribose: C15H20N5O13P2 + nicotinamide  (intracellular)

152. RXN-13873
   cyclic ADP-ribose: C15H20N5O13P2 + H2O <-> ADP-D-ribose + H(+)  (intracellular)

153. MNXR22320_i, EC 1.1.1.35
   H(+) + NADH(2-) + 3,24-dioxocholest-4-en-26-oyl-CoA <-> NAD(+) + 24-hydroxy-3-oxocholest-4-en-26-oyl-CoA  (intracellular)
   Genes: MetaCyc_GJ8U_3135_MONOMER

154. MNXR23444_i, EC 1.14.99.40
   H(+) + NADH(2-) + FMNH2 + dioxygen <-> 5,6-dimethylbenzimidazole + D-erythrose 4-phosphate(2-) + unknown + NAD(+)  (intracellular)
   Genes: MetaCyc_GJ8U_2598_MONOMER

155. MNXR24134_i
   selenophosphate + tRNA containing 5-methylaminomethyl-2-thiouridylate <-> tRNA containing 5-methylaminomethyl-2-selenouridine + unknown  (intracellular)
   Genes: MetaCyc_GJ8U_1573_MONOMER

156. MNXR22345_i, EC 1.1.1.35
   H(+) + NADH(2-) + 3-[(3aS,4S,5R,7aS)-5-hydroxy-7a-methyl-1-oxo-octahydro-1H-inden-4-yl]-3-oxopropanoyl-CoA <-> NAD(+) + 3-[(3aS,4S,5R,7aS)-5-hydroxy-7a-methyl-1-oxo-octahydro-1H-inden-4-yl]-3-hydroxypropanoyl-CoA  (intracellular)
   Genes: MetaCyc_GJ8U_3135_MONOMER

157. MNXR22344_i, EC 4.2.1.-
   H2O + (2E)-3-[(3aS,4S,5R,7aS)-5-hydroxy-7a-methyl-1-oxo-octahydro-1H-inden-4-yl]prop-2-enoyl-CoA <-> 3-[(3aS,4S,5R,7aS)-5-hydroxy-7a-methyl-1-oxo-octahydro-1H-inden-4-yl]-3-hydroxypropanoyl-CoA  (intracellular)

158. MNXR62610_i, EC 1.1.1.35
   H(+) + NADH(2-) + 3-oxodecanoyl-CoA <-> (S)-3-hydroxydecanoyl-CoA + NAD(+)  (intracellular)

159. MNXR62675_i, EC 1.2.1.-
   H(+) + NADH(2-) + propanoyl-CoA <-> CoA + NAD(+) + propanal  (intracellular)

160. MNXR62629_i, EC 1.1.1.35
   H(+) + NADH(2-) + 3-oxohexanoyl-CoA <-> (S)-3-hydroxyhexanoyl-CoA + NAD(+)  (intracellular)

161. MNXR21331_i, EC 1.1.1.35
   H(+) + NADH(2-) + 4-hydroxybenzoyl-acetyl-CoA <-> 3-(4-hydroxyphenyl)-3-hydroxy-propionyl-CoA + NAD(+)  (intracellular)
   Genes: MetaCyc_GJ8U_3135_MONOMER

162. MNXR21330_i, EC 4.2.1.17
   H2O + 4-coumaroyl-CoA <-> 3-(4-hydroxyphenyl)-3-hydroxy-propionyl-CoA  (intracellular)
   Genes: MetaCyc_GJ8U_241_MONOMER or MetaCyc_GJ8U_1412_MONOMER or MetaCyc_GJ8U_3408_MONOMER

163. MNXR62429_i, EC 1.1.1.35
   H(+) + NADH(2-) + acetoacetyl-CoA <-> (S)-3-hydroxybutanoyl-CoA(4-) + NAD(+)  (intracellular)

164. MNXR22324_i, EC 1.1.1.35
   H(+) + NADH(2-) + 3,22-dioxochol-4-en-24-oyl-CoA <-> NAD(+) + 22-hydroxy-3-oxochol-4-en-24-oyl-CoA  (intracellular)
   Genes: MetaCyc_GJ8U_3135_MONOMER

165. MNXR37261_i, EC 1.14.13.83
   H2O + NAD(+) + precorrin-3B <-> H(+) + NADH(2-) + precorrin-3A(7-) + dioxygen  (intracellular)

166. MNXR23953_i, EC 1.3.1.9
   H(+) + NADH(2-) + a trans tetradec-2-enoyl-[acp] <-> a myristoyl-[acp] + NAD(+)  (intracellular)
   Genes: MetaCyc_GJ8U_1225_MONOMER

167. MNXR63797_i, EC 2.3.1.41
   H(+) + a myristoyl-[acp] + malonyl-CoA <-> CoA + CO(2) + a 3-oxo-palmitoyl-[acp]  (intracellular)
   Genes: MetaCyc_GJ8U_938_MONOMER or MetaCyc_GJ8U_1039_MONOMER or MetaCyc_GJ8U_1382_MONOMER or MetaCyc_GJ8U_1386_MONOMER

168. MNXR23882_i, EC 1.1.1.100
   H(+) + NADPH + a 3-oxo-palmitoyl-[acp] <-> an (R)-3-hydroxypalmitoyl-[acp] + NADP(+)  (intracellular)

169. MNXR20008_i, EC 4.2.1.59
   H2O + a trans hexadecenoyl-[acp] <-> an (R)-3-hydroxypalmitoyl-[acp]  (intracellular)

170. MNXR64051_i, EC 1.1.1.100
   H(+) + a cis-delta15-3-oxo-C34:1-[acp] + NADPH <-> a cis-delta15-3-hydroxyC34:1-[acp] + NADP(+)  (intracellular)

171. MNXR64059_i, EC 1.1.1.100
   H(+) + a cis,cis-delta19,37-3-oxo-C56:2-[acp] + NADPH <-> a cis,cis-delta19,37-3-hydroxy-C56:2-[acp] + NADP(+)  (intracellular)
   Genes: MetaCyc_GJ8U_560_MONOMER or MetaCyc_GJ8U_1384_MONOMER or MetaCyc_GJ8U_2055_MONOMER or MetaCyc_GJ8U_2364_MONOMER or MetaCyc_GJ8U_2548_MONOMER

172. NADPH:quinone oxidoreductase (MNXR60400_i), EC 1.6.5.10, 1.6.5.2
   H(+) + a quinone + NADPH <-> a quinol + NADP(+)  (intracellular)
   Genes: MetaCyc_GJ8U_1957_MONOMER or MetaCyc_GJ8U_909_MONOMER or MetaCyc_GJ8U_1593_MONOMER
   KEGG R07359

173. MNXR37177_i, EC 1.1.5.4
   a quinone + (S)-malate <-> a quinol + oxaloacetate  (intracellular)
   Genes: MetaCyc_GJ8U_1732_MONOMER

174. MNXR52452_i, EC 1.1.5.4
   a menaquinol + oxaloacetate <-> a menaquinone + (S)-malate  (intracellular)
   Genes: MetaCyc_GJ8U_1732_MONOMER

175. MNXR63934_i, EC 1.3.5.3
   protoporphyrinogen(2-) + 3 a menaquinone <-> 3 a menaquinol + Protoporphyrin  (intracellular)

176. MNXR52112_i, EC 1.3.5.4
   succinate(2-) + a menaquinone <-> a menaquinol + fumarate(2-)  (intracellular)
   Genes: MetaCyc_GJ8U_1542_MONOMER

177. MNXR22505_i, EC 4.3.2.1
   L-canavanine + fumarate(2-) <-> canavaninosuccinate  (intracellular)
   Genes: MetaCyc_GJ8U_1159_MONOMER

178. MNXR20784_i, EC 6.3.4.5
   H(+) + canavaninosuccinate + diphosphate(3-) + AMP <-> O-ureidohomoserine + ATP + L-aspartate(1-)  (intracellular)
   Genes: MetaCyc_GJ8U_864_MONOMER

179. MNXR64189_i, EC 1.3.5.1
   succinate(2-) + L-glutamine residue <-> an ubiquinol + fumarate(2-)  (intracellular)
   Genes: MetaCyc_GJ8U_1543_MONOMER

180. MNXR63900_i, EC 1.1.5.3
   L-glutamine residue + sn-glycerol 3-phosphate(2-) <-> an ubiquinol + glycerone phosphate  (intracellular)

181. MNXR63940_i, EC 1.7.99.4
   nitrite + H2O + L-glutamine residue <-> an ubiquinol + nitrate  (intracellular)
   Genes: MetaCyc_GJ8U_493_MONOMER

182. MNXR61961_i, EC 1.1.5.2
   beta-D-glucose + L-glutamine residue <-> an ubiquinol + D-glucono-1,5-lactone  (intracellular)

183. MNXR55516_i, EC 1.1.5.3, 1.1.99.5
   Ubiquinone-8 + sn-glycerol 3-phosphate(2-) <-> ubiquinol-8 + glycerone phosphate  (intracellular)
   Genes: MetaCyc_GJ8U_3663_MONOMER

184. MNXR49865_i, EC 1.1.5.3
   glycerone phosphate + an electron-transfer-related quinol <-> an electron-transfer-related quinone + sn-glycerol 3-phosphate(2-)  (intracellular)
   Genes: MetaCyc_GJ8U_3663_MONOMER

185. MNXR49847_i, EC 1.6.5.10
   H(+) + an electron-transfer-related quinone + NADPH <-> NADP(+) + an electron-transfer-related quinol  (intracellular)
   Genes: MetaCyc_GJ8U_1609_MONOMER

186. MNXR49244_i, EC 1.1.5.-
   pyruvate + an electron-transfer-related quinol <-> an electron-transfer-related quinone + (R)-lactate  (intracellular)

187. MNXR64065_i, EC 1.1.1.100
   H(+) + a cis,cis-delta15,27-3-oxo-C46:2-[acp] + NADPH <-> a cis,cis-delta15,27-3-hydroxyC46:2-[acp] + NADP(+)  (intracellular)
   Genes: MetaCyc_GJ8U_560_MONOMER or MetaCyc_GJ8U_1384_MONOMER or MetaCyc_GJ8U_2055_MONOMER or MetaCyc_GJ8U_2364_MONOMER or MetaCyc_GJ8U_2548_MONOMER

188. 5,6,7,8-tetrahydropteridine:NADP+ oxidoreductase (MNXR7654_i), EC 1.5.1.34
   H(+) + 6,7-dihydropteridine + NADPH <-> 5,6,7,8-tetrahydropteridine + NADP(+)  (intracellular)
   Genes: MetaCyc_GJ8U_631_MONOMER
   KEGG R07355

189. MNXR64073_i, EC 1.1.1.100
   H(+) + a cis,cis-delta9,27-3-oxo-C46:2-[acp] + NADPH <-> a cis,cis-delta9,27-3-hydroxyC46:2-[acp] + NADP(+)  (intracellular)
   Genes: MetaCyc_GJ8U_560_MONOMER or MetaCyc_GJ8U_1384_MONOMER or MetaCyc_GJ8U_2055_MONOMER or MetaCyc_GJ8U_2364_MONOMER or MetaCyc_GJ8U_2548_MONOMER

190. MNXR64052_i, EC 1.1.1.100
   H(+) + a cis-delta7-3-oxo-C26:1-[acp] + NADPH <-> a cis-delta7-3-hydroxyC26:1-[acp] + NADP(+)  (intracellular)

191. MNXR23878_i, EC 1.1.1.100
   H(+) + NADPH + a 3-oxo-myristoyl-[acp] <-> NADP(+) + an (3R)-3-hydroxymyristoyl-[acp]  (intracellular)

192. MNXR38093_i, EC 2.3.1.191
   H(+) + UDP-2,3-bis(3-hydroxytetradecanoyl)-D-glucosamine(2-) + holo-[acyl-carrier protein] <-> UDP-3-O-[(3R)-3-hydroxytetradecanoyl]-D-glucosamine(1-) + an (3R)-3-hydroxymyristoyl-[acp]  (intracellular)
   Genes: MetaCyc_GJ8U_2085_MONOMER

193. MNXR23879_i, EC 4.2.1.59
   H2O + a trans tetradec-2-enoyl-[acp] <-> an (3R)-3-hydroxymyristoyl-[acp]  (intracellular)
   Genes: MetaCyc_GJ8U_2084_MONOMER

194. MNXR38095_i, EC 2.3.1.129
   UDP-N-acetyl-alpha-D-glucosamine(2-) + an (3R)-3-hydroxymyristoyl-[acp] <-> UDP-3-O-[(3R)-3-hydroxytetradecanoyl]-N-acetyl-alpha-D-glucosamine + holo-[acyl-carrier protein]  (intracellular)
   Genes: MetaCyc_GJ8U_2083_MONOMER

195. MNXR37315_i, EC 2.3.1.41
   a 3-oxo-cis-Δ7-tetradecenoyl-[acp] + CO(2) + holo-[acyl-carrier protein] <-> a cis-Δ5-dodecenoyl-[acp] + a malonyl-[acp]  (intracellular)
   Genes: MetaCyc_GJ8U_938_MONOMER or MetaCyc_GJ8U_1039_MONOMER or MetaCyc_GJ8U_1382_MONOMER or MetaCyc_GJ8U_1386_MONOMER

196. MNXR24132_i, EC 1.3.1.10
   H(+) + a trans-Δ3-cis-Δ5-dodecenoyl-[acp] + NADPH <-> a cis-Δ5-dodecenoyl-[acp] + NADP(+)  (intracellular)

197. MNXR24130_i, EC 1.1.1.100
   H(+) + a 3-oxo-cis-Δ5-dodecenoyl-[acp] + NADPH <-> a 3R-hydroxy cis Δ5-dodecenoyl-[acp] + NADP(+)  (intracellular)
   Genes: MetaCyc_GJ8U_560_MONOMER or MetaCyc_GJ8U_1384_MONOMER or MetaCyc_GJ8U_2055_MONOMER or MetaCyc_GJ8U_2364_MONOMER or MetaCyc_GJ8U_2548_MONOMER

198. MNXR24131_i, EC 4.2.1.59
   a trans-Δ3-cis-Δ5-dodecenoyl-[acp] + H2O <-> a 3R-hydroxy cis Δ5-dodecenoyl-[acp]  (intracellular)

199. MNXR64011_i, EC 1.1.1.100
   H(+) + a cis,cis-delta13,31-3-oxo-C50:2-[acp] + NADPH <-> a cis,cis-delta13,31-3-hydroxy C50:2-[acp] + NADP(+)  (intracellular)
   Genes: MetaCyc_GJ8U_560_MONOMER or MetaCyc_GJ8U_1384_MONOMER or MetaCyc_GJ8U_2055_MONOMER or MetaCyc_GJ8U_2364_MONOMER or MetaCyc_GJ8U_2548_MONOMER

200. reduced-riboflavin:NADP+ oxidoreductase (MNXR2261_i), EC 1.5.1.30, 1.5.1.41
   2 H(+) + riboflavin + NADPH <-> H(+) + reduced riboflavin + NADP(+)  (intracellular)
   Genes: MetaCyc_GJ8U_755_MONOMER or MetaCyc_GJ8U_1729_MONOMER or MetaCyc_GJ8U_2673_MONOMER
   KEGG R05707

201. MNXR24442_i, EC 1.1.1.100
   NADPH + a 3-oxo-behenoyl-[acp] <-> NADP(+) + a (R)-3-hydroxybehenoyl-[acp]  (intracellular)
   Genes: MetaCyc_GJ8U_560_MONOMER or MetaCyc_GJ8U_1384_MONOMER or MetaCyc_GJ8U_2055_MONOMER or MetaCyc_GJ8U_2364_MONOMER or MetaCyc_GJ8U_2548_MONOMER

202. MNXR23868_i, EC 1.1.1.100
   H(+) + NADPH + a 3-oxo-octanoyl-[acp] <-> a (R)-3-hydroxyoctanoyl-[acp] + NADP(+)  (intracellular)

203. MNXR20007_i, EC 4.2.1.59
   H2O + a trans oct-2-enoyl-[acp] <-> a (R)-3-hydroxyoctanoyl-[acp]  (intracellular)

204. MNXR64037_i, EC 1.1.1.100
   H(+) + a cis,cis-delta9,21-3-oxo-C40:2-[acp] + NADPH <-> a cis,cis-delta9,21-3-hydroxyC40:2-[acp] + NADP(+)  (intracellular)
   Genes: MetaCyc_GJ8U_560_MONOMER or MetaCyc_GJ8U_1384_MONOMER or MetaCyc_GJ8U_2055_MONOMER or MetaCyc_GJ8U_2364_MONOMER or MetaCyc_GJ8U_2548_MONOMER

205. MNXR23871_i, EC 1.1.1.100
   H(+) + NADPH + a 3-oxo-decanoyl-[acp] <-> NADP(+) + an (R)-3-hydroxydecanoyl-[acp]  (intracellular)

206. MNXR20342_i, EC 4.2.1.59
   H2O + a trans-Δ2-decenoyl-[acp] <-> an (R)-3-hydroxydecanoyl-[acp]  (intracellular)

207. MNXR64025_i, EC 1.1.1.100
   H(+) + a cis,cis-delta17,35-3-oxo-C54:2-[acp] + NADPH <-> a cis,cis-delta17,35-3-hydroxyC54:2-[acp] + NADP(+)  (intracellular)
   Genes: MetaCyc_GJ8U_560_MONOMER or MetaCyc_GJ8U_1384_MONOMER or MetaCyc_GJ8U_2055_MONOMER or MetaCyc_GJ8U_2364_MONOMER or MetaCyc_GJ8U_2548_MONOMER

208. MNXR64058_i, EC 1.1.1.100
   H(+) + a cis,cis-delta5,17-3-oxo-C36:2-[acp] + NADPH <-> a cis,cis-delta5,17-3-hydroxyC36:2[acp] + NADP(+)  (intracellular)
   Genes: MetaCyc_GJ8U_560_MONOMER or MetaCyc_GJ8U_1384_MONOMER or MetaCyc_GJ8U_2055_MONOMER or MetaCyc_GJ8U_2364_MONOMER or MetaCyc_GJ8U_2548_MONOMER

209. MNXR23874_i, EC 1.1.1.100
   H(+) + NADPH + a 3-oxo-dodecanoyl-[acp] <-> a (R)-3-hydroxydodecanoyl-[acp] + NADP(+)  (intracellular)

210. MNXR23875_i, EC 4.2.1.59
   H2O + a trans dodec-2-enoyl-[acp] <-> a (R)-3-hydroxydodecanoyl-[acp]  (intracellular)

211. MNXR64075_i, EC 1.1.1.100
   H(+) + a cis,cis-delta11,23-3-oxo-C42:2-[acp] + NADPH <-> a cis,cis-delta11,23-3-hydroxyC42:2-[acp] + NADP(+)  (intracellular)
   Genes: MetaCyc_GJ8U_560_MONOMER or MetaCyc_GJ8U_1384_MONOMER or MetaCyc_GJ8U_2055_MONOMER or MetaCyc_GJ8U_2364_MONOMER or MetaCyc_GJ8U_2548_MONOMER

212. MNXR23861_i, EC 1.1.1.100
   H(+) + NADPH + an acetoacetyl-[acp] <-> NADP(+) + a (R)-3-hydroxybutanoyl-[acp]  (intracellular)
   Genes: MetaCyc_GJ8U_560_MONOMER or MetaCyc_GJ8U_1384_MONOMER or MetaCyc_GJ8U_2055_MONOMER or MetaCyc_GJ8U_2364_MONOMER or MetaCyc_GJ8U_2548_MONOMER

213. MNXR20006_i, EC 4.2.1.59
   H2O + a crotonyl-[acp] <-> a (R)-3-hydroxybutanoyl-[acp]  (intracellular)

214. MNXR62733_i, EC 1.1.1.100
   H(+) + NADPH + 3-oxo-eicosatrienoyl-CoA <-> NADP(+) + 3-hydroxy-eicosatrienoyl-CoA  (intracellular)
   Genes: MetaCyc_GJ8U_560_MONOMER or MetaCyc_GJ8U_1384_MONOMER or MetaCyc_GJ8U_2055_MONOMER or MetaCyc_GJ8U_2364_MONOMER or MetaCyc_GJ8U_2548_MONOMER

215. MNXR5632_i, EC 1.1.1.-, 1.1.1.42
   H(+) + oxalatosuccinate(3-) + NADPH <-> D-threo-isocitrate(3-) + NADP(+)  (intracellular)
   Genes: MetaCyc_GJ8U_3746_MONOMER

216. MNXR444_i, EC 4.2.1.3
   H2O + cis-aconitate(3-) <-> D-threo-isocitrate(3-)  (intracellular)
   Genes: MetaCyc_GJ8U_1535_MONOMER

217. RXN-14047
   citrate <-> D-threo-isocitrate(3-)  (intracellular)
   Genes: MetaCyc_GJ8U_1535_MONOMER

218. MNXR3074_i, EC 4.1.3.1
   D-threo-isocitrate(3-) <-> succinate(2-) + glyoxylate  (intracellular)
   Genes: MetaCyc_GJ8U_1980_MONOMER

219. MNXR22522_i
   2 H2O + acetyl-CoA(4-) <-> 5 H(+) + CoA + glyoxylate  (intracellular)

220. nitrilotriacetate,FMNH2:oxygen oxidoreductase (glyoxylate-forming) (MNXR61228_i), EC 1.14.14.10
   H2O + ammoniodiacetate + flavin mononucleotide + glyoxylate <-> FMNH2 + dioxygen + nitrilotriacetate  (intracellular)
   Genes: MetaCyc_GJ8U_265_MONOMER
   KEGG R09798

221. MNXR62101_i, EC 1.16.8.1
   3 H(+) + flavin mononucleotide + 2 cob(I)yrinate a,c-diamide <-> FMNH2 + 2 cob(II)yrinic acid a,c diamide(4-)  (intracellular)
   Genes: MetaCyc_GJ8U_2598_MONOMER

222. MNXR63614_i, EC 6.3.5.11
   2 H2O + 2 ATP + 2 L-glutamine zwitterion + cobyrinate <-> 3 H(+) + 2 ADP + 2 L-glutamate + 2 phosphate + cob(II)yrinic acid a,c diamide(4-)  (intracellular)
   Genes: MetaCyc_GJ8U_1115_MONOMER

223. MNXR62712_i, EC 2.6.1.-
   H(+) + 2-oxoglutarate + an aminated amine donor <-> L-glutamate + a deaminated amine donor  (intracellular)

224. dTDP-4-amino-4,6-dideoxy-D-galactose:2-oxoglutarate aminotransferase (MNXR33700_i), EC 2.6.1.-, 2.6.1.59
   dTDP-4-amino-4,6-dideoxy-D-galactose + 2-oxoglutarate <-> dTDP-4-dehydro-6-deoxy-alpha-D-glucose + L-glutamate  (intracellular)
   Genes: MetaCyc_GJ8U_2317_MONOMER
   KEGG R04438

225. MNXR55404_i, EC 1.14.14.5
   H(+) + H2O + glycolaldehyde + flavin mononucleotide + HSO(3)(-) <-> 2-hydroxyethane-1-sulfonate + FMNH2 + dioxygen  (intracellular)
   Genes: MetaCyc_GJ8U_757_MONOMER or MetaCyc_GJ8U_1041_MONOMER

226. MNXR55407_i, EC 1.14.14.5
   H(+) + butanal + H2O + flavin mononucleotide + HSO(3)(-) <-> FMNH2 + dioxygen + butane-1-sulfonate  (intracellular)
   Genes: MetaCyc_GJ8U_757_MONOMER or MetaCyc_GJ8U_1041_MONOMER

227. RXN-13991
   a 7,8-dihydroxy-long-chain acyl-[acp]: + dioxygen + a reduced flavodoxin <-> 7-oxoheptanoyl-[acyl-carrier-protein]: + an n-alkanal + 2 H2O + an oxidized flavodoxin  (intracellular)

228. RXN-13834
   acyl-[acyl-carrier protein] + 2 a reduced flavodoxin + 3 dioxygen <-> a pimelyl-[acp] + an n-alkanal + 2 an oxidized flavodoxin + 3 H2O + H(+)  (intracellular)

229. RXN-13837
   7-oxoheptanoyl-[acyl-carrier-protein]: + an oxidized flavodoxin + H2O <-> a pimelyl-[acp] + a reduced flavodoxin + H(+)  (intracellular)

230. MNXR21513_i, EC 3.1.1.85
   H(+) + a pimelyl-[acp] + methanol <-> a pimelyl-[acp] methyl ester + H2O  (intracellular)

231. MNXR21512_i, EC 1.3.1.10
   H(+) + an enoylpimelyl-[acp] methyl ester + NADPH <-> a pimelyl-[acp] methyl ester + NADP(+)  (intracellular)

232. MNXR23864_i, EC 1.1.1.100
   H(+) + NADPH + a 3-oxo-hexanoyl-[acp] <-> an (R)-3-hydroxyhexanoyl-[acp] + NADP(+)  (intracellular)

233. MNXR23865_i, EC 4.2.1.59
   H2O + a trans hex-2-enoyl-[acp] <-> an (R)-3-hydroxyhexanoyl-[acp]  (intracellular)

234. MNXR24381_i, EC 1.3.1.-
   a (1'-hydroxy-3',5'-dioxo-2'-(3''-oxobutanoyl)cyclohexyl)-3,5-dioxohexanethioate-[PKS-acp] + NADPH <-> a (1',5'-dihydroxy-3'-oxo-2'-(3''-oxobutanoyl)cyclohexyl)-3,5-dioxohexanethioate-[PKS-acp] + NADP(+)  (intracellular)
   Genes: MetaCyc_GJ8U_753_MONOMER or MetaCyc_GJ8U_3597_MONOMER

235. MNXR20969_i, EC 1.1.1.100
   H(+) + a 3-oxo-cis-Δ9-hexadecenoyl-[acp] + NADPH <-> a 3R-hydroxy cis Δ9-hexadecenoyl-[acp] + NADP(+)  (intracellular)

236. MNXR20970_i, EC 4.2.1.59
   a 3R-hydroxy cis Δ9-hexadecenoyl-[acp] <-> a trans-Δ3-cis-Δ9-hexadecenoyl-[acp] + H2O  (intracellular)

237. MNXR20971_i, EC 1.3.1.10
   H(+) + a trans-Δ3-cis-Δ9-hexadecenoyl-[acp] + NADPH <-> NADP(+) + a palmitoleoyl-[acp]  (intracellular)

238. MNXR37888_i, EC 3.1.2.14
   H2O + a palmitoleoyl-[acp] <-> H(+) + holo-[acyl-carrier protein] + palmitoleate  (intracellular)

239. MNXR64009_i, EC 2.3.1.41
   a cis-delta17-C36:1-[acp] + a malonyl-[acp] <-> a cis-delta19-3-oxo-C38:1-[acp] + CO(2) + holo-[acyl-carrier protein]  (intracellular)
   Genes: MetaCyc_GJ8U_938_MONOMER or MetaCyc_GJ8U_1039_MONOMER or MetaCyc_GJ8U_1382_MONOMER or MetaCyc_GJ8U_1386_MONOMER

240. MNXR64012_i, EC 1.1.1.100
   H(+) + a cis-delta19-3-oxo-C38:1-[acp] + NADPH <-> a cis-delta19-3-hydroxyC38:1-[acp] + NADP(+)  (intracellular)

241. MNXR62742_i, EC 1.1.1.100
   H(+) + NADPH + a 3-oxo-docosapentaenoyl [acp] <-> NADP(+) + 3R-hydroxy-docosapentaenoyl [acp]  (intracellular)

242. MNXR64056_i, EC 1.1.1.100
   H(+) + a cis,cis-delta7,25-3-oxo-C44:2-[acp] + NADPH <-> a cis,cis-delta7,25-3-hydroxyC44:2-[acp] + NADP(+)  (intracellular)
   Genes: MetaCyc_GJ8U_560_MONOMER or MetaCyc_GJ8U_1384_MONOMER or MetaCyc_GJ8U_2055_MONOMER or MetaCyc_GJ8U_2364_MONOMER or MetaCyc_GJ8U_2548_MONOMER

243. MNXR64080_i, EC 1.1.1.100
   H(+) + a cis-delta5-3-oxo-C24:1-[acp] + NADPH <-> a cis-delta5-3-hydroxyC24:1-[acp] + NADP(+)  (intracellular)

244. MNXR64017_i, EC 1.1.1.100
   H(+) + a cis,cis-delta15,33-3-oxo-C52:2-[acp] + NADPH <-> a cis,cis-delta15,33-3-hydroxy C52:2-[acp] + NADP(+)  (intracellular)
   Genes: MetaCyc_GJ8U_560_MONOMER or MetaCyc_GJ8U_1384_MONOMER or MetaCyc_GJ8U_2055_MONOMER or MetaCyc_GJ8U_2364_MONOMER or MetaCyc_GJ8U_2548_MONOMER

245. MNXR64024_i, EC 1.1.1.100
   H(+) + a cis,cis-delta5,23-3-oxo-C42:2-[acp] + NADPH <-> a cis,cis-delta5,23-3-hydroxyC42:2-[acp] + NADP(+)  (intracellular)
   Genes: MetaCyc_GJ8U_560_MONOMER or MetaCyc_GJ8U_1384_MONOMER or MetaCyc_GJ8U_2055_MONOMER or MetaCyc_GJ8U_2364_MONOMER or MetaCyc_GJ8U_2548_MONOMER

246. MNXR64091_i, EC 1.1.1.100
   H(+) + a cis,cis-delta19,31-3-oxo-C50:2-[acp] + NADPH <-> a cis,cis-delta19,31-3-hydroxyC50:2-[acp] + NADP(+)  (intracellular)
   Genes: MetaCyc_GJ8U_560_MONOMER or MetaCyc_GJ8U_1384_MONOMER or MetaCyc_GJ8U_2055_MONOMER or MetaCyc_GJ8U_2364_MONOMER or MetaCyc_GJ8U_2548_MONOMER

247. MNXR21510_i, EC 1.1.1.100
   H(+) + a 3-oxo-pimelyl-[acp] methyl ester + NADPH <-> a 3R-hydroxypimelyl-[acp] methyl ester + NADP(+)  (intracellular)

248. MNXR21511_i, EC 4.2.1.59
   a 3R-hydroxypimelyl-[acp] methyl ester <-> an enoylpimelyl-[acp] methyl ester + H2O  (intracellular)

249. MNXR62624_i, EC 1.1.1.36
   H(+) + β-ketovaleryl-CoA + NADPH <-> (R)-3-hydroxyvaleryl-CoA + NADP(+)  (intracellular)
   Genes: MetaCyc_GJ8U_571_MONOMER

250. MNXR64040_i, EC 1.1.1.100
   H(+) + a cis,cis-delta7,19-3-oxo-C38:2-[acp] + NADPH <-> a cis,cis-delta7,19-3-hydroxyC38:2-[acp] + NADP(+)  (intracellular)
   Genes: MetaCyc_GJ8U_560_MONOMER or MetaCyc_GJ8U_1384_MONOMER or MetaCyc_GJ8U_2055_MONOMER or MetaCyc_GJ8U_2364_MONOMER or MetaCyc_GJ8U_2548_MONOMER

251. MNXR64074_i, EC 1.1.1.100
   H(+) + a cis,cis-delta21,39-3-oxo-C58:2-[acp] + NADPH <-> a cis,cis-delta21,39-3-hydroxyC58:2-[acp] + NADP(+)  (intracellular)
   Genes: MetaCyc_GJ8U_560_MONOMER or MetaCyc_GJ8U_1384_MONOMER or MetaCyc_GJ8U_2055_MONOMER or MetaCyc_GJ8U_2364_MONOMER or MetaCyc_GJ8U_2548_MONOMER

252. MNXR63284_i, EC 1.1.1.36
   H(+) + NADPH + acetoacetyl-CoA <-> (R)-3-hydroxybutanoyl-CoA(4-) + NADP(+)  (intracellular)
   Genes: MetaCyc_GJ8U_571_MONOMER

253. MNXR63991_i, EC 2.3.1.-
   CoA + a poly-β-hydroxybutyrate <-> (R)-3-hydroxybutanoyl-CoA(4-) + a poly-β-hydroxybutyrate  (intracellular)
   Genes: MetaCyc_GJ8U_1426_MONOMER

254. MNXR62894_i, EC 1.1.1.36
   H(+) + 3-oxo-fatty acyl-CoA(4-) + NADPH <-> NADP(+) + a (3R)-3-hydroxyacyl-CoA  (intracellular)
   Genes: MetaCyc_GJ8U_571_MONOMER

255. MNXR22956_i, EC 4.2.1.17
   a cis-2-enoyl-CoA + H2O <-> a (3R)-3-hydroxyacyl-CoA  (intracellular)
   Genes: MetaCyc_GJ8U_241_MONOMER or MetaCyc_GJ8U_1412_MONOMER or MetaCyc_GJ8U_3408_MONOMER

256. MNXR64085_i, EC 1.1.1.100
   H(+) + a cis,cis-delta11,29-3-oxo-C48:2-[acp] + NADPH <-> a cis,cis-delta11,29-3-hydroxy C48:2-[acp] + NADP(+)  (intracellular)
   Genes: MetaCyc_GJ8U_560_MONOMER or MetaCyc_GJ8U_1384_MONOMER or MetaCyc_GJ8U_2055_MONOMER or MetaCyc_GJ8U_2364_MONOMER or MetaCyc_GJ8U_2548_MONOMER

257. MNXR20965_i, EC 1.1.1.100
   H(+) + a 3-oxo-cis-Δ7-tetradecenoyl-[acp] + NADPH <-> a 3R-hydroxy cis Δ7-tetradecenoyl-[acp] + NADP(+)  (intracellular)
   Genes: MetaCyc_GJ8U_560_MONOMER or MetaCyc_GJ8U_1384_MONOMER or MetaCyc_GJ8U_2055_MONOMER or MetaCyc_GJ8U_2364_MONOMER or MetaCyc_GJ8U_2548_MONOMER

258. MNXR20966_i, EC 4.2.1.59
   a 3R-hydroxy cis Δ7-tetradecenoyl-[acp] <-> a trans-Δ3-cis-Δ7-tetradecenoyl-[acp] + H2O  (intracellular)

259. MNXR20967_i, EC 1.3.1.10
   H(+) + a trans-Δ3-cis-Δ7-tetradecenoyl-[acp] + NADPH <-> a cis-Δ7-tetradecenoyl-[acp] + NADP(+)  (intracellular)

260. MNXR37316_i, EC 2.3.1.41
   a 3-oxo-cis-Δ9-hexadecenoyl-[acp] + CO(2) + holo-[acyl-carrier protein] <-> a cis-Δ7-tetradecenoyl-[acp] + a malonyl-[acp]  (intracellular)

261. MNXR64020_i, EC 2.3.1.41
   a cis-delta11-3-oxo-C30:1-[acp] + CO(2) + holo-[acyl-carrier protein] <-> a cis-delta9-C28:1-[acp] + a malonyl-[acp]  (intracellular)
   Genes: MetaCyc_GJ8U_938_MONOMER or MetaCyc_GJ8U_1039_MONOMER or MetaCyc_GJ8U_1382_MONOMER or MetaCyc_GJ8U_1386_MONOMER

262. MNXR64045_i, EC 2.3.1.41
   a cis-delta5-C24:1-[acp] + a malonyl-[acp] <-> a cis-delta7-3-oxo-C26:1-[acp] + CO(2) + holo-[acyl-carrier protein]  (intracellular)
   Genes: MetaCyc_GJ8U_938_MONOMER or MetaCyc_GJ8U_1039_MONOMER or MetaCyc_GJ8U_1382_MONOMER or MetaCyc_GJ8U_1386_MONOMER

263. MNXR37885_i, EC 2.3.1.41
   CO(2) + a 3-oxo-palmitoyl-[acp] + holo-[acyl-carrier protein] <-> a myristoyl-[acp] + a malonyl-[acp]  (intracellular)
   Genes: MetaCyc_GJ8U_938_MONOMER or MetaCyc_GJ8U_1039_MONOMER or MetaCyc_GJ8U_1382_MONOMER or MetaCyc_GJ8U_1386_MONOMER

264. MNXR37201_i, EC 2.3.1.-
   holo-[acyl-carrier protein] + Kdo2-lipid A(6-) <-> (KDO)2-(lauroyl)-lipid IVA + a myristoyl-[acp]  (intracellular)

265. MNXR64034_i, EC 2.3.1.41
   a cis-delta11-C30:1-[acp] + a malonyl-[acp] <-> a cis-delta13-3-oxo-C32:1-[acp] + CO(2) + holo-[acyl-carrier protein]  (intracellular)
   Genes: MetaCyc_GJ8U_938_MONOMER or MetaCyc_GJ8U_1039_MONOMER or MetaCyc_GJ8U_1382_MONOMER or MetaCyc_GJ8U_1386_MONOMER

266. MNXR64047_i, EC 2.3.1.41
   a cis-delta13-C32:1-[acp] + a malonyl-[acp] <-> a cis-delta15-3-oxo-C34:1-[acp] + CO(2) + holo-[acyl-carrier protein]  (intracellular)
   Genes: MetaCyc_GJ8U_938_MONOMER or MetaCyc_GJ8U_1039_MONOMER or MetaCyc_GJ8U_1382_MONOMER or MetaCyc_GJ8U_1386_MONOMER

267. MNXR64038_i, EC 2.3.1.41
   a cis-docos-3-enoyl-[acp] + a malonyl-[acp] <-> a cis-delta5-3-oxo-C24:1-[acp] + CO(2) + holo-[acyl-carrier protein]  (intracellular)
   Genes: MetaCyc_GJ8U_938_MONOMER or MetaCyc_GJ8U_1039_MONOMER or MetaCyc_GJ8U_1382_MONOMER or MetaCyc_GJ8U_1386_MONOMER

268. MNXR37414_i, EC 2.3.1.47
   H(+) + a pimelyl-[acp] + L-alanine zwitterion <-> 8-amino-7-oxononanoic acid zwitterion + CO(2) + holo-[acyl-carrier protein]  (intracellular)
   Genes: MetaCyc_GJ8U_121_MONOMER

269. MNXR36837_i, EC 2.3.1.41
   CO(2) + a 3-oxoacyl-[acp] + holo-[acyl-carrier protein] <-> a 2,3,4-saturated fatty acyl-[acp] + a malonyl-[acp]  (intracellular)
   Genes: MetaCyc_GJ8U_938_MONOMER or MetaCyc_GJ8U_1039_MONOMER or MetaCyc_GJ8U_1382_MONOMER or MetaCyc_GJ8U_1386_MONOMER

270. MNXR63931_i, EC 2.3.1.51
   a 1,2-diacylglycerol-3-phosphate + holo-[acyl-carrier protein] <-> 1-acyl-sn-glycerol 3-phosphate + a 2,3,4-saturated fatty acyl-[acp]  (intracellular)
   Genes: MetaCyc_GJ8U_430_MONOMER or MetaCyc_GJ8U_2990_MONOMER

271. acyl-ACP:sn-glycerol-3-phosphate 1-O-acyltransferase (MNXR61130_i), EC 2.3.1.15
   sn-glycerol 3-phosphate(2-) + acyl-[acyl-carrier protein] <-> 1-acyl-sn-glycerol 3-phosphate + holo-[acyl-carrier protein]  (intracellular)
   Genes: MetaCyc_GJ8U_485_MONOMER or MetaCyc_GJ8U_1381_MONOMER
   KEGG R09380

272. acyl-ACP:1-acyl-sn-glycerol-3-phosphate 2-O-acyltransferase (MNXR61131_i), EC 2.3.1.51
   a 1,2-diacylglycerol-3-phosphate + holo-[acyl-carrier protein] <-> 1-acyl-sn-glycerol 3-phosphate + acyl-[acyl-carrier protein]  (intracellular)
   Genes: MetaCyc_GJ8U_430_MONOMER or MetaCyc_GJ8U_2990_MONOMER
   KEGG R09381

273. RXN-13835
   acyl-[acyl-carrier protein] + a reduced flavodoxin + dioxygen <-> a 7-hydroxy-long-chain acyl-[acp]: + an oxidized flavodoxin + H2O  (intracellular)

274. MNXR24363_i
   H2O + dCTP(3-) + an oxidized flavodoxin <-> a reduced flavodoxin + CTP(3-)  (intracellular)

275. MNXR24364_i
   H2O + an oxidized flavodoxin + dUTP(3-) <-> UTP (3-) + a reduced flavodoxin  (intracellular)

276. RXN-13836
   a 7-hydroxy-long-chain acyl-[acp]: + a reduced flavodoxin + dioxygen <-> a 7,8-dihydroxy-long-chain acyl-[acp]: + an oxidized flavodoxin + H2O  (intracellular)